Generic genome-scale metabolic model of Homo sapiens (saracardoso/Metabolic_Models): Pyrimidine metabolism
Organism: Homo sapiens
73 reactions and 75 genes.

1. HMR_4030, EC 2.7.4.6
   ADP + CTP <=> ATP + CDP  (mitochondria)
   Genes: NME1-NME2 or NME3 or NME4 or NME5 or NME7 or NME6 or NME1 or NME2
   Evidence: PMID 132087

2. HMR_4670, EC 2.7.4.6
   ADP + dCTP <=> ATP + dCDP  (cytosol)
   Genes: NME1-NME2 or NME3 or NME4 or NME5 or NME7 or NME6 or NME1 or NME2
   Evidence: PMID 11768308, 2546816, 2832402

3. HMR_4512, EC 2.7.4.14
   ADP + dCDP <=> ATP + dCMP  (cytosol)
   Genes: CMPK1
   Evidence: PMID 10462544, 11912132

4. HMR_4510, EC 3.1.3.5
   dCMP + H2O => deoxycytidine + Pi  (cytosol)
   Genes: ACP3 or NT5C2 or NT5C1A or NT5C3A or NT5C or NT5E or NT5C3B or RBAK or NT5C1B or NT5M or NT5C1B-RDH14
   Evidence: PMID 11690631, 17405878, 6284244, 7999131

5. HMR_4513, EC 2.7.1.74
   ATP + deoxycytidine => ADP + dCMP + H+  (cytosol)
   Genes: DCK
   Evidence: PMID 12036920, 1657002, 213049, 8399394, 9342341, 9593124

6. HMR_4514, EC 3.5.4.14
   deoxycytidine + H2O => deoxyuridine + NH3  (cytosol)
   Genes: AICDA or CDA

7. HMR_6623, EC 2.7.1.21
   deoxyuridine + dGTP => dGDP + dUMP + H+  (cytosol)
   Genes: TK1
   Evidence: PMID 11812127

8. HMR_4642, EC 3.1.3.-
   dUMP + H2O => deoxyuridine + Pi  (cytosol)
   Genes: NT5C or NT5M

9. HMR_4644, EC 2.1.1.45
   5,10-methylene-THF + dUMP <=> dihydrofolate + dTMP  (cytosol)
   Genes: TYMS
   Evidence: PMID 15375535, 15992031, 34155, 3567221, 8621617

10. HMR_4056, EC 3.1.3.5, 3.1.3.35
   dTMP + H2O => Pi + thymidine  (cytosol)
   Genes: ACP3 or NT5C2 or NT5C1A or NT5C3A or NT5C or NT5E or NT5C3B or RBAK or NT5C1B or NT5M or NT5C1B-RDH14
   Evidence: PMID 14235544, 15262124, 15990964

11. HMR_4485, EC 2.4.2.1, 2.4.2.4
   2-deoxy-D-ribose-1-phosphate + thymine <=> Pi + thymidine  (cytosol)
   Genes: TYMP or PNP
   Evidence: PMID 15262124, 15990964

12. HMR_4637, EC 2.7.4.12, 2.7.4.9
   ADP + dTDP <=> ATP + dTMP  (cytosol)
   Genes: DTYMK
   Evidence: PMID 8845311

13. HMR_4675, EC 2.7.4.6
   ATP + dUDP => ADP + dUTP  (mitochondria)
   Genes: NME1-NME2 or NME3 or NME4 or NME5 or NME7 or NME6 or NME1 or NME2
   Evidence: PMID 132087

14. HMR_4643, EC 3.6.1.23, 3.6.1.19
   dUTP + H2O => dUMP + H+ + PPi  (mitochondria)
   Genes: ITPA or DUT
   Evidence: PMID 8631816

15. HMR_6621, EC 1.17.4.1
   dUTP + H2O + oxidized thioredoxin <=> thioredoxin + UTP  (mitochondria)
   Genes: (RRM2B and TXN2 and RRM1 and RRM2) or (RRM2B and TXN and RRM1 and RRM2)
   Evidence: PMID 6997299, 8483833

16. Ribonucleoside-Diphosphate Reductase (RE0456M), EC 1.17.4.1
   thioredoxin + UTP <=> dUTP + H2O + oxidized thioredoxin  (mitochondria)
   Evidence: PMID 6997299, 8483833

17. HMR_6615, EC 2.7.4.6
   dADP + dTTP <=> dATP + dTDP  (mitochondria)
   Genes: NME1-NME2 or NME3 or NME4 or NME5 or NME7 or NME6 or NME1 or NME2
   Evidence: PMID 3026468

18. HMR_6612, EC 2.7.4.9
   dADP + dTDP <=> dATP + dTMP  (mitochondria)
   Genes: DTYMK
   Evidence: PMID 8024690

19. HMR_4484, EC 3.1.3.5, 3.1.3.35
   dTMP + H2O => Pi + thymidine  (mitochondria)
   Genes: ACP3 or NT5C2 or NT5C1A or NT5C3A or NT5C or NT5E or NT5C3B or RBAK or NT5C1B or NT5M or NT5C1B-RDH14
   Evidence: PMID 14235544, 15262124, 15990964

20. DTMP Kinase in Mitochondria (DTMPKm), EC 2.7.4.12, 2.7.4.13, 2.7.4.9
   ATP + dTMP => ADP + dTDP  (mitochondria)
   Genes: DTYMK
   Evidence: PMID 17403938

21. HMR_6616, EC 2.7.4.6
   dADP + dTTP <=> dATP + dTDP  (nucleus)
   Genes: NME1-NME2 or NME3 or NME4 or NME5 or NME7 or NME6 or NME1 or NME2
   Evidence: PMID 3026468

22. HMR_3793, EC 2.6.1.40
   2-methyl-3-oxopropanoate + alanine <=> D-3-amino-isobutanoate + pyruvate  (mitochondria)
   Genes: AGXT2
   Evidence: PMID 5773299

23. HMR_3931, EC 1.8.1.9
   H+ + NADPH + oxidized thioredoxin => NADP+ + thioredoxin  (cytosol)
   Genes: TXNRD2 or TXNRD3 or TXNRD1
   Evidence: PMID 10462449, 11060283, 15110392

24. HMR_4008, EC 2.7.4.14, 2.7.4.4
   ADP + UDP <=> ATP + UMP  (cytosol)
   Genes: CMPK1
   Evidence: PMID 10462544, 11912132, 132087, 7581800, 8867780

25. HMR_3970, EC 3.1.3.5
   H2O + UMP => Pi + uridine  (cytosol)
   Genes: NT5C2 or NT5C1A or NT5C3A or NT5C or NT5E or NT5C3B or NT5C1B or NT5M or NT5C1B-RDH14

26. HMR_3969, EC 2.7.1.48
   ITP + uridine => H+ + IDP + UMP  (cytosol)
   Genes: UCK1 or UCK2

27. HMR_4579, EC 2.4.2.3
   Pi + uridine <=> ribose-1-phosphate + uracil  (cytosol)
   Genes: UPP2 or UPP1
   Evidence: PMID 8339277

28. HMR_4343, EC 2.4.2.9
   PRPP + uracil => PPi + UMP  (cytosol)
   Genes: UPRT

29. HMR_4345, EC 1.3.1.2
   5,6-Dihydrouracil + NADP+ <=> H+ + NADPH + uracil  (cytosol)
   Genes: DPYD
   Evidence: PMID 15450176, 8429016

30. HMR_5299, EC 2.7.1.48
   ATP + uridine => ADP + H+ + UMP  (cytosol)
   Genes: UCK1 or UCK2 or UCKL1
   Evidence: PMID 11306702, 9923963

31. HMR_5352, EC 2.7.1.48
   dUTP + uridine => dUDP + H+ + UMP  (cytosol)
   Genes: UCK1 or UCK2 or UCKL1
   Evidence: PMID 11306702, 11494055, 64250, 9923963

32. HMR_4673, EC 2.7.4.6
   ADP + dUTP <=> ATP + dUDP  (cytosol)
   Genes: NME1-NME2 or NME3 or NME4 or NME5 or NME7 or NME6 or NME1 or NME2
   Evidence: PMID 132087

33. HMR_4034, EC 6.3.5.5
   2 ATP + glutamine + H2O + HCO3- => 2 ADP + carbamoyl-phosphate + glutamate + 2 H+ + Pi  (cytosol)
   Genes: CAD
   Evidence: PMID 2472341, 29209, 8089153

34. HMR_4050, EC 2.1.3.2
   H+ + N-carbamoyl-L-aspartate + Pi <=> aspartate + carbamoyl-phosphate  (cytosol)
   Genes: CAD
   Evidence: PMID 13319326, 29209

35. HMR_4036, EC 4.1.1.23
   H+ + orotidine-5-phosphate => CO2 + UMP  (cytosol)
   Genes: UMPS
   Evidence: PMID 856170, 8631878, 9042911

36. HMR_4059, EC 3.6.1.5, 3.6.1.6
   H2O + UDP => H+ + Pi + UMP  (endoplasmic reticulum)
   Genes: ENTPD2 or ENTPD1 or ENTPD3 or CANT1 or ENTPD5 or ENTPD8 or ENTPD4 or ENTPD6
   Evidence: PMID 10858452

37. HMR_4060, EC 3.6.1.5, 3.6.1.6
   H2O + UDP => H+ + Pi + UMP  (extracellular)
   Genes: ENTPD2 or ENTPD1 or ENTPD3 or CANT1 or ENTPD5 or ENTPD8 or ENTPD4 or ENTPD6
   Evidence: PMID 10858452

38. HMR_4127, EC 3.6.1.8, 3.6.1.9, 3.6.1.45
   H2O + UDP-glucose => glucose-1-phosphate + 2 H+ + UMP  (cytosol)
   Genes: ENPP3 or NUDT14 or ENPP1
   Evidence: PMID 11579996, 11946484, 12429023, 12846830, 1315502, 2822037, 2848456, 3001038, 4403504, 7532398, 7860751, 8001561

39. HMR_4177, EC 3.1.3.5
   CMP + H2O => cytidine + Pi  (cytosol)
   Genes: ACP3 or NT5C2 or NT5C1A or NT5C3A or NT5C or NT5E or NT5C3B or RBAK or NT5C1B or NT5M or NT5C1B-RDH14
   Evidence: PMID 7479738

40. HMR_4182, EC 2.7.1.-
   cytidine + GTP => CMP + GDP + H+  (cytosol)
   Genes: FAM20B or FN3KRP or NOL9 or FN3K or FGGY

41. HMR_4580, EC 3.5.4.5
   cytidine + H2O => NH3 + uridine  (cytosol)
   Genes: AICDA or CDA or APOBEC4
   Evidence: PMID 17066440, 17560270, 17640070, 17672864, 18306229

42. HMR_4676, EC 2.7.1.48
   cytidine + dUTP => CMP + dUDP + H+  (cytosol)
   Genes: UCK1 or UCK2 or UCKL1
   Evidence: PMID 11306702, 9923963

43. HMR_4179, EC 3.1.3.5
   CMP + H2O => cytidine + Pi  (extracellular)
   Genes: ACP3 or NT5C2 or NT5C1A or NT5C3A or NT5C or NT5E or NT5C3B or RBAK or NT5C1B or NT5M or NT5C1B-RDH14
   Evidence: PMID 7479738

44. HMR_4192, EC 3.6.1.5
   CTP + H2O => CDP + H+ + Pi  (extracellular)
   Genes: ENTPD1 or ENTPD3 or ENTPD8
   Evidence: PMID 15652174, 16752921, 17095758

45. HMR_4183, EC 3.6.1.5
   CDP + H2O => CMP + H+ + Pi  (extracellular)
   Genes: ENTPD1 or ENTPD3 or ENTPD8
   Evidence: PMID 15652174, 16752921, 17095758

46. HMR_4210, EC 2.7.1.40
   H+ + PEP + UDP => pyruvate + UTP  (cytosol)
   Genes: PKM or PKLR
   Evidence: PMID 1009117, 7154942

47. HMR_6627, EC 2.7.1.40
   dTDP + H+ + PEP <=> dTTP + pyruvate  (cytosol)
   Genes: PKM or PKLR
   Evidence: PMID 8967971, 10585400

48. HMR_6614, EC 2.7.4.6
   dADP + dTTP <=> dATP + dTDP  (cytosol)
   Genes: NME1-NME2 or NME3 or NME4 or NME5 or NME7 or NME6 or NME1 or NME2
   Evidence: PMID 3026468

49. HMR_4635, EC 2.7.4.6
   ADP + dTTP <=> ATP + dTDP  (cytosol)
   Genes: NME1-NME2 or NME3 or NME4 or NME5 or NME7 or NME6 or NME1 or NME2
   Evidence: PMID 132087

50. HMR_4006, EC 2.7.4.6
   ADP + UTP <=> ATP + UDP  (cytosol)
   Genes: NME1-NME2 or NME3 or NME4 or NME5 or NME7 or NME6 or NME1 or NME2
   Evidence: PMID 132087

51. HMR_4032, EC 6.3.4.2
   ATP + NH3 + UTP => ADP + CTP + H+ + Pi  (cytosol)
   Genes: CTPS2 or CTPS1
   Evidence: PMID 10064135, 7695960, 8365402, 932036

52. HMR_4028, EC 2.7.4.6
   ADP + CTP <=> ATP + CDP  (cytosol)
   Genes: NME1-NME2 or NME3 or NME4 or NME5 or NME7 or NME6 or NME1 or NME2
   Evidence: PMID 132087

53. HMR_4194, EC 6.3.4.2
   ATP + glutamine + H2O + UTP => ADP + CTP + glutamate + 2 H+ + Pi  (cytosol)
   Genes: CTPS2 or CTPS1
   Evidence: PMID 16820675, 932036

54. HMR_4211, EC 3.6.1.19
   H2O + UTP => H+ + PPi + UMP  (extracellular)
   Genes: ITPA
   Evidence: PMID 15652174, 16752921, 17095758

55. HMR_4346, EC 3.5.2.2
   5,6-Dihydrouracil + H2O => 3-ureidopropionate + H+  (cytosol)
   Genes: DPYSL2 or DPYSL3 or DPYS
   Evidence: PMID 2827580

56. HMR_4470, EC 1.3.1.2
   H+ + NADH + thymine => dihydrothymine + NAD+  (cytosol)
   Genes: DPYD
   Evidence: PMID 1260500, 8615641

57. HMR_4736, EC 3.5.2.2
   dihydrothymine + H2O => 3-ureidoisobutyrate + H+  (cytosol)
   Genes: DPYS
   Evidence: PMID 17065093

58. HMR_4819, EC 3.5.1.6
   3-ureidoisobutyrate + H+ + H2O => CO2 + D-3-amino-isobutanoate + NH3  (cytosol)
   Genes: UPB1
   Evidence: PMID 10542323, 3678231

59. Beta-Ureidopropionase (D-3-Amino-Isobutanoate Forming) (BUP2), EC 3.5.1.6
   3-ureidoisobutyrate + 2 H+ + H2O => CO2 + D-3-amino-isobutanoate + NH4+  (cytosol)
   Genes: UPB1
   Evidence: PMID 11508704, 5773299

60. HMR_4471, EC 1.3.1.2
   H+ + NADH + thymine => dihydrothymine + NAD+  (mitochondria)
   Genes: DPYD
   Evidence: PMID 1260500, 8615641

61. HMR_4472, EC 1.3.1.2
   H+ + NADPH + thymine => dihydrothymine + NADP+  (cytosol)
   Genes: DPYD
   Evidence: PMID 15450176

62. HMR_4577, EC 2.4.2.10
   orotidine-5-phosphate + PPi <=> orotate + PRPP  (cytosol)
   Genes: UMPS
   Evidence: PMID 6338005

63. HMR_4575, EC 1.3.5.2, 1.3.1.14
   (S)-dihydroorotate [cytosol] + ubiquinone [mitochondria] <=> orotate [cytosol] + ubiquinol [mitochondria]
   Genes: DHODH
   Evidence: PMID 184741, 199900, 216313, 2540819, 3733756, 6186531, 7196415, 8925840, 9179295

64. HMR_4608, EC 3.5.2.3
   (S)-dihydroorotate + H2O <=> H+ + N-carbamoyl-L-aspartate  (cytosol)
   Genes: CAD
   Evidence: PMID 2903106, 4831620

65. HMR_4672, EC 3.5.4.13
   dCTP + H2O => dUTP + NH3  (cytosol)

66. DUTP Diphosphatase (DUTPDP), EC 3.6.1.-, 3.6.1.23, 3.6.1.9
   dUTP + H2O => dUMP + H+ + PPi  (cytosol)

67. HMR_6622, EC 1.17.4.1
   thioredoxin + UTP => dUTP + H2O + oxidized thioredoxin  (nucleus)
   Genes: (RRM2B and TXN2 and RRM1 and RRM2) or (RRM2B and TXN and RRM1 and RRM2)
   Evidence: PMID 6997299, 8483833

68. HMR_6624, EC 2.7.1.21
   deoxyuridine + dGTP => dGDP + dUMP + H+  (mitochondria)
   Genes: TK2
   Evidence: PMID 11812127

69. HMR_8072
   2-deoxy-D-ribose-1-phosphate + H2O => deoxyribose + Pi  (cytosol)

70. HMR_8637
   cytosine + H2O => NH3 + uracil  (cytosol)

71. 2-Deoxyguanosine 5-Triphosphate Pyrophosphohydrolase (r0410), EC 3.6.1.19
   H2O + dGTP <=> H+ + PPi + dGMP  (extracellular)
   Genes: ITPA
   Evidence: PMID 15652174, 16752921, 17095758

72. DTTP Nucleotidohydrolase (r0497), EC 3.6.1.39
   H2O + dTTP <=> H+ + Pi + dTDP  (extracellular)
   Genes: ENTPD1 or ENTPD3 or ENTPD8
   Evidence: PMID 1320895, 6097526, 6297538

73. DTDP Diphosphohydrolase (r0494), EC 3.6.1.5
   H2O + dTDP <=> H+ + Pi + dTMP  (extracellular)
   Genes: ENTPD1 or ENTPD3 or ENTPD8
   Evidence: PMID 15652174, 16752921, 17095758